AGORA2 Escherichia coli ONT H33 str C48 93: genome-scale metabolic model of Escherichia coli ONT H33 str C48 93 (version 2.01)
AGORA2 reconstructs the metabolism of human-associated microbes: drafts from KBase/ModelSEED refined with the DEMETER pipeline (Heinken et al. 2023, PMID 36658342).

The model has 3167 reactions, 2589 metabolites and 893 genes. Metabolites by compartment: cytosol 1483, extracellular space 553, periplasm 553.

Subsystems (reactions, genes):
- Transport, periplasmatic: 1142, 0
- Exchange/demand reaction: 575, 104
- Glycerophospholipid metabolism: 191, 30
- Drug metabolism: 184, 3
- Fatty acid synthesis: 126, 8
- Nucleotide interconversion: 77, 48
- Cell wall biosynthesis: 36, 23
- Reactions with no subsystem: 36, 11
- Arginine and proline metabolism: 35, 30
- Glycolysis/gluconeogenesis: 33, 42
- Lipopolysaccharide biosynthesis: 30, 23
- Valine, leucine, and isoleucine metabolism: 29, 29
- Ubiquinone and other terpenoid-quinone biosynthesis: 27, 17
- Phenylalanine metabolism: 26, 27
- Pentose phosphate pathway: 25, 19
- Pyruvate metabolism: 24, 36
- Folate metabolism: 24, 19
- Citric acid cycle: 23, 30
- Pyrimidine synthesis: 23, 17
- Glycine, serine, alanine, and threonine metabolism: 21, 25
- Methionine and cysteine metabolism: 20, 22
- Vitamin B12 metabolism: 20, 11
- Starch and sucrose metabolism: 20, 14
- Peptide metabolism: 18, 8
- NAD metabolism: 18, 16
- Biotin metabolism: 17, 9
- Glyoxylate and dicarboxylate metabolism: 17, 24
- Pentose and glucuronate interconversions: 16, 16
- Terpenoid backbone biosynthesis: 16, 9
- Lysine metabolism: 15, 12
- Purine catabolism: 15, 17
- Thiamine metabolism: 14, 14
- Vitamin B2 metabolism: 14, 13
- Fructose and mannose metabolism: 14, 12
- Vitamin B6 metabolism: 13, 14
- Aminosugar metabolism: 13, 12
- Purine synthesis: 13, 11
- CoA synthesis: 12, 10
- Histidine metabolism: 12, 10
- Pyrimidine catabolism: 12, 7
- Propanoate metabolism: 11, 13
- Glutamate metabolism: 11, 20
- Tryptophan metabolism: 11, 14
- Galactose metabolism: 11, 10
- Fatty acid oxidation: 10, 8
- Alanine and aspartate metabolism: 10, 12
- Butanoate metabolism: 9, 10
- Heme synthesis: 9, 8
- Sulfur metabolism: 8, 10
- Urea cycle: 7, 10
- Ascorbate and aldarate metabolism: 6, 5
- Tyrosine metabolism: 6, 7
- Nitrogen metabolism: 6, 3
- Glutathione metabolism: 5, 12
- Unassigned: 5, 3
- Nucleotide salvage pathway: 4, 4
- Others: 4, 4
- Cholesterol metabolism: 4, 3
- Bile acid metabolism: 3, 0
- Tetrahydrobiopterin metabolism: 3, 2
- Plant polysaccharide degradation: 3, 1
- Inositol phosphate metabolism: 3, 1
- ROS detoxification: 3, 6
- Aminobenzoate degradation: 2, 3
- Beta-alanine metabolism: 2, 2
- Biosynthesis of siderophore group nonribosomal peptides: 2, 2
- Nucleotide sugar metabolism: 2, 3
- tRNA Charging: 2, 2
- Carbon fixation pathways in prokaryotes: 1, 2
- Benzoate degradation: 1, 0
- Transport, extracellular: 1, 0
- Heparan sulfate degradation: 1, 1
- Miscellaneous: 1, 2
- Squalene and cholesterol synthesis: 1, 2
- Oxidative phosphorylation: 1, 1
- Selenoamino acid metabolism: 1, 1
- Naphthalene degradation: 1, 3